One subsystem of AGORA2 Finegoldia magna ACS 171 V Col3, a genome-scale metabolic model of Finegoldia magna ACS 171 V Col3, version 2.01: 3 reactions and 6 genes.

1. Alanyl Aminopeptidase (Cys-Gly), EC 3.4.11.1, 3.4.11.2, 3.4.11.23, 3.4.13.-, 3.4.13.18
   L-cysteinylglycine + H2O => L-cysteine + Glycine  (cytosol)
   Genes: HMPREF9261_RS06385 or (HMPREF9261_RS02710 or HMPREF9261_RS00730 or HMPREF9261_RS04370 or HMPREF9261_RS05280)

2. Gamma-Glutamylcysteine Synthetase, EC 6.3.2.2
   ATP + L-cysteine + L-glutamate => ADP + gamma-L-Glutamyl-L-cysteine + H+ + phosphate  (cytosol)
   Genes: HMPREF9261_RS08125

3. Gamma-glutamyltransferase, EC 2.3.2.2
   L-cysteinylglycine + L-glutamate => Reduced glutathione + H2O  (cytosol)

Subsystem: Glutathione metabolism